One subsystem of 2015_07_22_model (marichards/methanococcus), a genome-scale metabolic model of an organism or community that the file does not name: 12 reactions and 13 genes.

- 2-Oxoglutarate + L-Tyrosine ⇌ L-Glutamate + p-hydroxyphenylpyruvate in the cytosol. L-Tyrosine:2-oxoglutarate aminotransferase (EC 2.6.1.1, 2.6.1.9, 2.6.1.5, 2.6.1.57), encoded by mmp1072 or (mmp1216 and mmp1527).
- 2-Oxoglutarate + L-histidinol-phosphate ⇌ L-Glutamate + imidazole_acetol-phosphate in the cytosol. 5-Amino-2-oxopentanoate:2-oxoglutarate aminotransferase (EC 2.6.1.9), encoded by mmp1216 and mmp1527.
- 2-Oxoglutarate + L-Phenylalanine ⇌ L-Glutamate + Phenylpyruvate in the cytosol. L-Phenylalanine:2-oxoglutarate aminotransferase (EC 2.6.1.1, 2.6.1.9, 2.6.1.5, 2.6.1.57, 2.6.1.58), encoded by mmp1072 or (mmp1216 and mmp1527).
- ATP + PRPP → PPi + Phosphoribosyl-ATP in the cytosol. 1-(5-Phospho-D-ribosyl)-ATP:pyrophosphate phosphoribosyl-transferase (EC 2.4.2.17), encoded by mmp0947.
- H2O + Phosphoribosyl-ATP → PPi + Phosphoribosyl-AMP in the cytosol. Phosphoribosyl-ATP pyrophosphohydrolase (EC 3.6.1.31), encoded by mmp0280 and mmp0051.
- H2O + Phosphoribosyl-AMP ⇌ phosphoribosylformiminoaicar-phosphate in the cytosol. 1-(5-phospho-D-ribosyl)-AMP 1,6-hydrolase (EC 3.5.4.19), encoded by mmp0280 and mmp0051.
- phosphoribosylformiminoaicar-phosphate ⇌ phosphoribulosylformimino-AICAR-phosphate in the cytosol. N-(5'-Phospho-D-ribosylformimino)-5-amino-1- (EC 5.3.1.16), encoded by mmp0417.
- L-Glutamine + phosphoribulosylformimino-AICAR-phosphate → H + L-Glutamate + AICAR + D-erythro-imidazol-glycerol-phosphate in the cytosol. Imidazole-glycerol-3-phosphate synthase (EC 2.4.2.-, 4.1.3.-, 4.3.2.10), encoded by (mmp0256 or mmp1082) and (mmp1722 or mmp1083).
- D-erythro-imidazol-glycerol-phosphate → H2O + imidazole_acetol-phosphate in the cytosol. D-erythro-1-(Imidazol-4-yl)glycerol 3-phosphate hydro-lyase (EC 4.2.1.19), encoded by mmp0548.
- H2O + L-histidinol-phosphate → H + Phosphate + L-Histidinol in the cytosol. L-Histidinol-phosphate phosphohydrolase (EC 3.1.3.15), encoded by mmp0548.
- NAD + L-Histidinol ⇌ H + NADH + L-Histidinal in the cytosol. L-Histidinol:NAD+ oxidoreductase (EC 1.1.1.23), encoded by mmp0968.
- H2O + NAD + L-Histidinal → 2 H + NADH + L-Histidine in the cytosol. L-Histidinal:NAD+ oxidoreductase (EC 1.1.1.23), encoded by mmp0968.

Subsystem: Histidine Biosynthesis